One subsystem of Path2Models BMID000000141029, a genome-scale metabolic model of Burkholderia pseudomallei (strain 1710b): 29 reactions and 91 genes.
The model assigns no subsystems; reactions are grouped by the KEGG pathway of their KEGG reaction, so a group may be only a fragment of its pathway. Arrows are two-way because the pipeline did not curate directions.

reaction | equation | compartment | EC | gene rule | PMID
D-fructose-1,6-bisphosphate D-glyceraldehyde-3-phosphate-lyase (glycerone-phosphate-forming) | D-fructofuranose 1,6-bisphosphate(4-) ⇌ D-glyceraldehyde 3-phosphate + glycerone phosphate | intracellular | 4.1.2.13 | BURPS1710b_0997 or MetaCyc_GBYB_4896_MONOMER or MetaCyc_GBYB_803_MONOMER or MetaCyc_GBYB_997_MONOMER | -
ATP:glycerone phosphotransferase | H(+) + ADP + glycerone phosphate ⇌ ATP + glycerone | intracellular | 2.7.1.29 | BURPS1710b_2248 or BURPS1710b_A1796 or BURPS1710b_A1797 or MetaCyc_GBYB_5594_MONOMER or MetaCyc_GBYB_2248_MONOMER | -
ATP:D-fructose-6-phosphate 1-phosphotransferase | H(+) + D-fructofuranose 1,6-bisphosphate(4-) + ADP ⇌ ATP + beta-D-fructofuranose 6-phosphate(2-) | intracellular | 2.7.1.11 | BURPS1710b_A1061 or BURPS1710b_3031 or MetaCyc_GBYB_4860_MONOMER | -
D-Fructose-1,6-bisphosphate 1-phosphohydrolase | H2O + D-fructofuranose 1,6-bisphosphate(4-) ⇌ beta-D-fructofuranose 6-phosphate(2-) + phosphate | intracellular | 3.1.3.11 | BURPS1710b_3031 or BURPS1710b_A1061 or MetaCyc_GBYB_3031_MONOMER | -
3-Phosphoserine:2-oxoglutarate aminotransferase | 2-oxoglutarate + O-phospho-L-serine ⇌ 3-phospho-hydroxypyruvate + L-glutamate | intracellular | 2.6.1.52 | BURPS1710b_2651 or BURPS1710b_2998 or MetaCyc_GBYB_2651_MONOMER or MetaCyc_GBYB_2998_MONOMER | -
3-Phospho-D-glycerate:NAD+ 2-oxidoreductase | H(+) + NADH(2-) + 3-phospho-hydroxypyruvate ⇌ 3-phospho-D-glycerate + NAD(+) | intracellular | 1.1.1.95 | BURPS1710b_0341 or BURPS1710b_1481 or MetaCyc_GBYB_1481_MONOMER | -
2-Phospho-D-glycerate 2,3-phosphomutase | 3-phospho-D-glycerate ⇌ 2-phospho-D-glycerate | intracellular | 5.4.2.1, 5.4.2.4 | BURPS1710b_0662 or BURPS1710b_1461 or BURPS1710b_3410 or MetaCyc_GBYB_4743_MONOMER or MetaCyc_GBYB_1192_MONOMER or MetaCyc_GBYB_662_MONOMER or MetaCyc_GBYB_1462_MONOMER or MetaCyc_GBYB_3410_MONOMER | -
2-phospho-D-glycerate hydro-lyase (phosphoenolpyruvate-forming) | H2O + phosphoenolpyruvate ⇌ 2-phospho-D-glycerate | intracellular | 4.2.1.11 | BURPS1710b_2711 or MetaCyc_GBYB_2711_MONOMER | -
(S)-malate:NAD+ oxidoreductase | H(+) + NADH(2-) + oxaloacetate ⇌ NAD(+) + (S)-malate | intracellular | 1.1.1.299, 1.1.1.37, 1.1.1.38 | BURPS1710b_A0795 or MetaCyc_GBYB_4593_MONOMER | -
D-Glycerate:NAD+ 2-oxidoreductase | H(+) + NADH(2-) + 3-hydroxypyruvate ⇌ D-glycerate + NAD(+) | intracellular | 1.1.1.26, 1.1.1.29, 1.1.1.79, 1.1.1.81 | BURPS1710b_0544 or BURPS1710b_2926 | -
Formaldehyde:NAD+ oxidoreductase | H2O + formaldehyde + NAD(+) ⇌ 2 H(+) + NADH(2-) + formate | intracellular | 1.2.1.22, 1.2.1.24, 1.2.1.3, 1.2.1.32, 1.2.1.46, 1.5.1.12 | BURPS1710b_A2104 or MetaCyc_GBYB_5902_MONOMER | -
Formate:NAD+ oxidoreductase | formate + NAD(+) ⇌ NADH(2-) + CO(2) | intracellular | 1.2.1.2 | BURPS1710b_3010 or BURPS1710b_3011 or BURPS1710b_3012 or BURPS1710b_3013 or BURPS1710b_A0728 or BURPS1710b_A0729 or BURPS1710b_A0730 or BURPS1710b_A0732 or MetaCyc_GBYB_6377_MONOMER or MetaCyc_GBYB_4526_MONOMER or MetaCyc_GBYB_4527_MONOMER or MetaCyc_GBYB_4529_MONOMER or MetaCyc_GBYB_4530_MONOMER or MetaCyc_GBYB_3010_MONOMER or MetaCyc_GBYB_3011_MONOMER or MetaCyc_GBYB_3012_MONOMER or MetaCyc_GBYB_3013_MONOMER | -
phosphate:oxaloacetate carboxy-lyase (adding phosphate;phosphoenolpyruvate-forming) | H(+) + oxaloacetate + phosphate ⇌ CO(2) + H2O + phosphoenolpyruvate | intracellular | 4.1.1.31 | BURPS1710b_1228 or BURPS1710b_1574 | -
pyruvate:ferredoxin 2-oxidoreductase (CoA-acetylating) | H(+) + CO(2) + reduced ferredoxin + acetyl-CoA(4-) ⇌ CoA + oxidized ferredoxin + pyruvate | intracellular | 1.2.7.-, 1.2.7.1 | BURPS1710b_1926 or BURPS1710b_2743 or BURPS1710b_2744 or BURPS1710b_2746 or BURPS1710b_A0783 or BURPS1710b_A1408 | -
ATP:pyruvate,water phosphotransferase | H2O + pyruvate + ATP ⇌ 2 H(+) + AMP + phosphoenolpyruvate + phosphate | intracellular | 2.7.9.2 | BURPS1710b_2561 or BURPS1710b_0996 or BURPS1710b_A1638 or MetaCyc_GBYB_2561_MONOMER | -
formate:NADP+ oxidoreductase | formate + NADP(+) ⇌ CO(2) + NADPH | intracellular | 1.2.1.2, 1.2.1.43 | BURPS1710b_3010 or BURPS1710b_3011 or BURPS1710b_3012 or BURPS1710b_3013 or BURPS1710b_A0728 or BURPS1710b_A0729 or BURPS1710b_A0730 or BURPS1710b_A0732 | -
S-(hydroxymethyl)glutathione dehydrogenase | H(+) + NADH(2-) + S-formylglutathionate(1-) ⇌ S-(hydroxymethyl)glutathione(1-) + NAD(+) | intracellular | 1.-.-.-, 1.1.1.284 | BURPS1710b_1025 | -
S-(hydroxymethyl)glutathione synthase | formaldehyde + glutathione ⇌ S-(hydroxymethyl)glutathione(1-) | intracellular | 4.4.1.22 | - | -
methanol:NAD+ oxidoreductase | H(+) + NADH(2-) + formaldehyde ⇌ methanol + NAD(+) | intracellular | 1.1.1.244 | BURPS1710b_0295 or BURPS1710b_3366 or BURPS1710b_A1340 or BURPS1710b_A2604 | -
Methanol:oxygen oxidereductase | hydrogen peroxide + formaldehyde ⇌ methanol + dioxygen | intracellular | 1.1.3.13 | BURPS1710b_0295 or BURPS1710b_3366 or BURPS1710b_A1340 or BURPS1710b_A2604 | -
methanol:ferricytochrome-c oxidoreductase | 2 H(+) + 2 ferrocytochrome c + formaldehyde ⇌ methanol + 2 ferricytochrome c | intracellular | 1.1.2.7 | BURPS1710b_0295 or BURPS1710b_3366 or BURPS1710b_A1340 or BURPS1710b_A2604 | -
S-Formylglutathione hydrolase | H2O + S-formylglutathionate(1-) ⇌ H(+) + formate + glutathione | intracellular | 3.1.2.12 | BURPS1710b_1026 or MetaCyc_GBYB_1026_MONOMER | -
O-phospho-L-serine phosphohydrolase | H2O + O-phospho-L-serine ⇌ L-serine + phosphate | intracellular | 3.1.3.2, 3.1.3.26, 3.1.3.3, 3.1.3.8 | BURPS1710b_2322 or MetaCyc_GBYB_1041_MONOMER or MetaCyc_GBYB_2322_MONOMER | -
5,10-Methylenetetrahydrofolate:glycine hydroxymethyltransferase | (6R)-5,10-methylenetetrahydrofolate + H2O + glycine ⇌ L-serine + (6S)-5,6,7,8-tetrahydrofolate | intracellular | 2.1.2.1 | BURPS1710b_3250 or BURPS1710b_A2106 or BURPS1710b_0127 or MetaCyc_GBYB_5905_MONOMER or MetaCyc_GBYB_3250_MONOMER | -
5,10-methylenetetrahydromethanopterin:glycine hydroxymethyltransferase | H2O + glycine + 5,10-methylenetetrahydromethanopterin(3-) ⇌ L-serine + 5,6,7,8-tetrahydromethanopterin(3-) | intracellular | 2.1.2.-, 2.1.2.1 | BURPS1710b_3250 or BURPS1710b_A2106 | -
L-Serine:glyoxylate aminotransferase | L-serine + glyoxylate ⇌ glycine + 3-hydroxypyruvate | intracellular | 2.6.1.45 | BURPS1710b_3250 or BURPS1710b_A2106 | -
acetyl-CoA:phosphate acetyltransferase | CoA + acetyl phosphate(2-) ⇌ acetyl-CoA(4-) + phosphate | intracellular | 2.3.1.8 | BURPS1710b_A1058 or MetaCyc_GBYB_4856_MONOMER | -
Acetate:CoA ligase (AMP-forming) | diphosphate(3-) + AMP + acetyl-CoA(4-) ⇌ CoA + acetate + ATP | intracellular | 6.2.1.1 | BURPS1710b_1709 or BURPS1710b_A1939 or BURPS1710b_A2179 or BURPS1710b_A1237 or MetaCyc_GBYB_5737_MONOMER or MetaCyc_GBYB_5978_MONOMER or MetaCyc_GBYB_1709_MONOMER | -
ATP:acetate phosphotransferase | acetyl phosphate(2-) + ADP ⇌ acetate + ATP | intracellular | 2.7.2.1, 2.7.2.15 | BURPS1710b_A1060 or MetaCyc_GBYB_4858_MONOMER | -

Genes: BURPS1710b_0997, MetaCyc_GBYB_4896_MONOMER, MetaCyc_GBYB_803_MONOMER, MetaCyc_GBYB_997_MONOMER, BURPS1710b_2711, MetaCyc_GBYB_2711_MONOMER, BURPS1710b_0662, BURPS1710b_1461, BURPS1710b_3410, MetaCyc_GBYB_4743_MONOMER, MetaCyc_GBYB_1192_MONOMER, MetaCyc_GBYB_662_MONOMER, MetaCyc_GBYB_1462_MONOMER, MetaCyc_GBYB_3410_MONOMER, BURPS1710b_A1061, BURPS1710b_3031, MetaCyc_GBYB_4860_MONOMER, MetaCyc_GBYB_3031_MONOMER, BURPS1710b_1709, BURPS1710b_A1939, BURPS1710b_A2179, BURPS1710b_A1237, MetaCyc_GBYB_5737_MONOMER, MetaCyc_GBYB_5978_MONOMER, MetaCyc_GBYB_1709_MONOMER, BURPS1710b_A0795, MetaCyc_GBYB_4593_MONOMER, BURPS1710b_0341, BURPS1710b_1481, MetaCyc_GBYB_1481_MONOMER, BURPS1710b_2651, BURPS1710b_2998, MetaCyc_GBYB_2651_MONOMER, MetaCyc_GBYB_2998_MONOMER, BURPS1710b_2322, MetaCyc_GBYB_1041_MONOMER, MetaCyc_GBYB_2322_MONOMER, BURPS1710b_3250, BURPS1710b_A2106, BURPS1710b_0127, MetaCyc_GBYB_5905_MONOMER, MetaCyc_GBYB_3250_MONOMER, BURPS1710b_0544, BURPS1710b_2926, BURPS1710b_A1058, MetaCyc_GBYB_4856_MONOMER, BURPS1710b_A1060, MetaCyc_GBYB_4858_MONOMER, BURPS1710b_2248, BURPS1710b_A1796, BURPS1710b_A1797, MetaCyc_GBYB_5594_MONOMER, MetaCyc_GBYB_2248_MONOMER, BURPS1710b_1228, BURPS1710b_1574, BURPS1710b_2561, BURPS1710b_0996, BURPS1710b_A1638, MetaCyc_GBYB_2561_MONOMER, BURPS1710b_A2104, MetaCyc_GBYB_5902_MONOMER, BURPS1710b_3010, BURPS1710b_3011, BURPS1710b_3012, BURPS1710b_3013, BURPS1710b_A0728, BURPS1710b_A0729, BURPS1710b_A0730, BURPS1710b_A0732, MetaCyc_GBYB_6377_MONOMER, MetaCyc_GBYB_4526_MONOMER, MetaCyc_GBYB_4527_MONOMER, MetaCyc_GBYB_4529_MONOMER, MetaCyc_GBYB_4530_MONOMER, MetaCyc_GBYB_3010_MONOMER, MetaCyc_GBYB_3011_MONOMER, MetaCyc_GBYB_3012_MONOMER, MetaCyc_GBYB_3013_MONOMER, BURPS1710b_1026, MetaCyc_GBYB_1026_MONOMER, BURPS1710b_1025, BURPS1710b_0295, BURPS1710b_3366, BURPS1710b_A1340, BURPS1710b_A2604, BURPS1710b_1926, BURPS1710b_2743, BURPS1710b_2744, BURPS1710b_2746, BURPS1710b_A0783, BURPS1710b_A1408

Subsystem: Methane metabolism